AalgeraePRA109 (maureencarey/paradigm): genome-scale metabolic model of an organism or community that the file does not name
File gf_AalgeraePRA109.xml in the GitHub repository maureencarey/paradigm.

The model has 840 reactions, 860 metabolites and 194 genes. Metabolites by compartment: cytosol 710, extracellular space 136, periplasm 8, mitochondrion 1, compartment x 1, compartment g 1, chloroplast 1, compartment f 1, extracellular 1.
The model file names no subsystems; reactions are grouped by the subsystem or pathway that their identifiers have in BiGG, VMH, KEGG or MetaCyc, so a group may be only a fragment of its pathway.

Subsystems (reactions, genes):
- Exchange and demand reactions: 136, 0
- Transport: 101, 20
- Reactions with no subsystem: 70, 21
- Transport, extracellular: 61, 9
- Glycerolipid metabolism: 52, 5
- Nucleotide Salvage Pathway: 38, 19
- Cofactor and Prosthetic Group Biosynthesis: 29, 24
- Glycerophospholipid metabolism: 26, 7
- tRNA charging: 19, 30
- Alternate Carbon Metabolism: 18, 12
- Fatty Acid Metabolism: 15, 3
- Cell Envelope Biosynthesis: 14, 9
- Lipids: 12, 3
- Tyrosine, Tryptophan, and Phenylalanine Metabolism: 12, 1
- Membrane Lipid Metabolism: 11, 5
- Glycolysis / Gluconeogenesis: 10, 20
- Pentose phosphate pathway: 10, 7
- Fatty acid activation: 8, 2
- Transport, Inner Membrane: 7, 1
- Folate Metabolism: 6, 2
- Phospholipid Biosynthesis: 6, 5
- Fatty acid biosynthesis: 6, 2
- Glycine and Serine Metabolism: 6, 3
- Fatty acid elongation: 6, 1
- Pyruvate metabolism: 5, 2
- Purine and Pyrimidine Biosynthesis: 5, 4
- Nucleotides: 5, 5
- Starch and sucrose metabolism: 5, 1
- Methylglyoxal Metabolism: 4, 3
- Cysteine Metabolism: 4, 3
- Fructose and mannose metabolism: 4, 3
- Energy Metabolism: 4, 0
- Wood Ljungadhl Pathway: 4, 0
- Oxidative Phosphorylation: 3, 5
- Nucleotide Metabolism: 3, 4
- Vitamin B6 metabolism: 3, 1
- Alanine and Aspartate Metabolism: 3, 1
- Sphingolipid metabolism: 3, 3
- One carbon pool by folate: 3, 1
- Folate biosynthesis: 3, 1
- Histidine metabolism: 3, 0
- Valine, leucine, and isoleucine metabolism: 3, 0
- Citric Acid Cycle: 3, 0
- Lipopolysaccharide Biosynthesis / Recycling: 2, 2
- Biomass and maintenance functions: 2, 5
- Aminosugars metabolism: 2, 2
- Arabinose Metabolism: 2, 1
- Glutamate metabolism: 2, 2
- Sterol Biosynthesis: 2, 2
- ATP-driven transport: 2, 1
- Fatty Acid Degradation: 2, 1
- Glutathione metabolism: 2, 1
- ROS Detoxification: 2, 2
- Pyrimidine metabolism: 2, 1
- Lipid & Cell Wall Metabolism: 2, 2
- Carbohydrates and related molecules: 2, 1
- Sterol Metabolism: 2, 1
- Methionine Metabolism: 2, 1
- Anaplerotic Reactions: 2, 2
- N-Glycan biosynthesis: 2, 1
- Amino acids and related molecules: 2, 1
- Secondary transporters: 2, 0
- Alternate Carbon: 1, 1
- Transport, Peroxisomal: 1, 1
- iron metabolism: 1, 2
- Valine, leucine and isoleucine degradation: 1, 1
- Porphyrin and chlorophyll metabolism: 1, 1
- Glycerolipid Synthesis: 1, 1
- Vitamins and Cofactor Biosynthesis: 1, 1
- Cofactor recycling: 1, 1
- Transport, chloroplast: 1, 1
- Nitrogen metabolism: 1, 1
- Benzoate degradation: 1, 1
- Cofactor and Prosthetic Group Metabolism: 1, 1
- Pentose and glucuronate interconversions: 1, 1
- Riboflavin metabolism: 1, 1
- Transport, Mitochondrial: 1, 1
- Cholesterol metabolism: 1, 1
- Xylose Metabolism: 1, 1
- Propanoate metabolism: 1, 1
- tRNA Metabolism: 1, 1
- Amino sugar and nucleotide sugar metabolism: 1, 1
- Complex Alcohol Metabolism: 1, 1
- Other Amino Acid Metabolism: 1, 1
- Purine metabolism: 1, 2
- TCA cycle: 1, 1
- Phospholipid Metabolism: 1, 1
- Transport, Golgi Apparatus: 1, 1
- Quinone Biosynthesis: 1, 2
- Arginine and proline metabolism: 1, 1
- Biotin metabolism: 1, 1
- Translation: 1, 1
- Thiamin Biosynthesis: 1, 1
- Aromatic Compound degradation: 1, 1
- Transport, flagella: 1, 1
- Biosynthesis of unsaturated fatty acids: 1, 1
- Alternate Carbon, Butanediol Metabolism: 1, 1
- Pyruvate metabolism;Glyoxylate metabolism: 1, 0
- Redox Metabolism: 1, 0
- Phosphoglycerolipid metabolism: 1, 0
- Fatty acid synthesis: 1, 0
- Butanoate metabolism: 1, 0
- Selenoamino acid metabolism: 1, 0
- Intracellular demand: 1, 0
- Glycogen and sucrose metabolism: 1, 0
- Photorespiration/Glyoxylate Degredation: 1, 0
- Central Metabolism: 1, 0
- Hydrogen production: 1, 0
- Phosphate and sulfur: 1, 0
- Cofactor biosynthesis: Riboflavin biosynthesis: 1, 0
- Pyruvate Met: 1, 0
- Inorganic Ion Transport and Metabolism: 1, 0
- Sulfur metabolism: 1, 0
- Calvin cycle/Pentose phosphate pathway: 1, 0
- Pyridoxine Metabolism: 1, 0

Biomass reaction generic_biomass: 0.1364 L-Alanine + 0.1349 L-Arginine + 0.6245 L-Asparagine + 0.2994 L-Aspartate + 60.01 ATP + 0.0674 L-Cysteine + 0.1353 L-Glutamine + 0.3505 L-Glutamate + 0.1827 Glycine + 0.1063 L-Histidine + 0.3566 L-Isoleucine + 0.3405 L-Leucine + 0.5124 L-Lysine + 0.1019 L-Methionine + 0.1823 L-Phenylalanine + 0.1085 L-Proline + 0.3055 L-Serine + 0.2045 L-Threonine + 0.02095 L-Tryptophan + 0.1379 L-Tyrosine + 0.203 L-Valine => 59.81 ADP + biomass + 59.81 H+ + 59.806 Phosphate

Biomass reaction protein aggregate reaction for biomass: 0.1364 L-Alanyl-tRNA(Ala) + 0.1349 L-Arginyl-tRNA(Arg) + 0.6245 L-Asparaginyl-tRNA(Asn) + 0.2994 L-Aspartyl-tRNA(Asp) + 0.0674 L-Cysteinyl-tRNA(Cys) + 0.1 N Formylmethionyl tRNA + 0.1353 L-Glutaminyl-tRNA(Gln) + 0.3505 L-Glutamyl-tRNA(Glu) + 0.1827 Glycyl-tRNA(Gly) + 0.1063 L-Histidyl-tRNA(His) + 0.3566 L-Isoleucyl-tRNA(Ile) + 0.3405 L-Leucyl-tRNA(Leu) + 0.5124 L-Lysine-tRNA (Lys) + 0.1019 L-Methionyl-tRNA (Met) + 0.1823 L-Phenylalanyl-tRNA(Phe) + 0.1085 protrna + 0.3055 L-Seryl-tRNA(Ser) + 0.2045 L-Threonyl-tRNA(Thr) + 0.02095 L-Tryptophanyl-tRNA(Trp) + 0.1379 L-Tyrosyl-tRNA(Tyr) + 0.203 L-Valyl-tRNA(Val) => protein